283166.5 (emmamglass/PATHGENN): Thiamine metabolism
Organism: Bartonella henselae str. Houston-1
9 reactions and 10 genes.
The model file names no subsystems; reactions are grouped by the subsystem or pathway that their identifiers have in BiGG, VMH, KEGG or MetaCyc, so a group may be only a fragment of its pathway.
The model names genes by KEGG entries, such as bhn:PRJBM_00492. These are probably homologs, not this organism's own genes.

1. Hydroxymethylpyrimidine Kinase (Phosphorylating), EC 2.7.1.49
   Toxopyrimidine + ATP <=> ADP + H+ + 4-Amino-5-phosphomethyl-2-methylpyrimidine  (cytosol)
   Genes: bhn:PRJBM_00492 or bhe:BH16280

2. Hydroxymethylpyrimidine Phosphokinase, EC 2.7.4.7
   4-Amino-5-phosphomethyl-2-methylpyrimidine + ATP <=> ADP + 4-Amino-2-methyl-5-diphosphomethylpyrimidine  (cytosol)
   Genes: bhn:PRJBM_00492 or bhe:BH16280

3. Tmp-Ppase, EC 2.5.1.3
   H+ + 4-Methyl-5--2-phosphoethyl-thiazole + 4-Amino-2-methyl-5-diphosphomethylpyrimidine <=> PPi + Thiamine phosphate  (cytosol)
   Genes: bhe:BH04870 or bhe:BH14940

4. ATP:thiamin-phosphate phosphotransferase, EC 2.7.4.16
   ATP + Thiamine phosphate => ADP + TPP  (cytosol)
   Genes: dvn:HQ394_00345

5. Thiamine Pyrophosphokinase, EC 2.7.6.2
   Thiamin + ATP <=> AMP + TPP + H+  (cytosol)
   Genes: bhe:BH15190

6. Thiamin Diphosphate Phosphohydrolase, EC 3.6.1.15
   H2O + TPP <=> Phosphate + H+ + Thiamine phosphate  (cytosol)
   Genes: psuu:Psuf_007680

7. Rxnqt-4191.D, EC 3.1.3.-, 3.1.3.100, 3.1.3.2
   H2O + Thiamine phosphate => Phosphate + H+ + Thiamin  (cytosol)
   Genes: psuu:Psuf_007680

8. glycine oxidase, EC 1.4.3.19
   Glycine => Iminoglycine + 2 H+  (cytosol)
   Genes: rhi:NGR_b02920 or bhe:BH04900

9. 1-Deoxy-D-Xylulose-5-Phosphate Synthase, EC 2.2.1.7
   Pyruvate + H+ + Glyceraldehyde3-phosphate => CO2 + 1-deoxy-D-xylulose5-phosphate  (cytosol)
   Genes: bhe:BH04350